Path2Models BMID000000140285: Valine, leucine and isoleucine degradation
Organism: Salinibacter ruber (strain M8)
26 reactions and 27 genes.
The model assigns no subsystems; reactions are grouped by the KEGG pathway of their KEGG reaction, so a group may be only a fragment of its pathway. Arrows are two-way because the pipeline did not curate directions.

1. Acetyl-CoA:acetyl-CoA C-acetyltransferase (MNXR341_i), EC 2.3.1.16, 2.3.1.9
   CoA + acetoacetyl-CoA(4-) <-> 2 acetyl-CoA(4-)  (intracellular)
   Genes: SRM_01745

2. (S)-3-hydroxy-3-methylglutaryl-CoA acetoacetate-lyase (acetyl-CoA-forming) (MNXR2984_i), EC 4.1.3.4
   acetoacetate + acetyl-CoA(4-) <-> (3S)-3-hydroxy-3-methylglutaryl-CoA(5-)  (intracellular)
   Genes: SRM_01435 or MetaCyc_GCIK_2723_MONOMER

3. (S)-3-Hydroxy-3-methylglutaryl-CoA hydro-lyase (trans-3-methylglutaconyl-CoA-forming) (MNXR31881_i), EC 4.2.1.18
   H2O + 3-methylglutaconyl-CoA <-> (3S)-3-hydroxy-3-methylglutaryl-CoA(5-)  (intracellular)
   Genes: SRM_01669

4. acetyl-CoA:propanoyl-CoA 2-C-acetyltransferase (MNXR342_i), EC 2.3.1.16, 2.3.1.9
   CoA + 2-methylacetoacetyl-CoA(4-) <-> acetyl-CoA(4-) + propionyl-CoA(4-)  (intracellular)
   Genes: SRM_01399 or SRM_01652

5. Propanoyl-CoA:carbon-dioxide ligase (ADP-forming) (MNXR4384_i), EC 6.4.1.3
   H(+) + (S)-methylmalonyl-CoA(5-) + ADP + phosphate <-> ATP + bicarbonate + propionyl-CoA(4-)  (intracellular)
   Genes: SRM_00544 or SRM_02473

6. R07600 (MNXR60444_i), EC 1.2.4.4
   H(+) + [Dihydrolipoyllysine-residue (2-methylpropanoyl)transferase] S-(2-methylpropanoyl)dihydrolipoyllysine + Thiamine diphosphate <-> 2-Methyl-1-hydroxypropyl-TPP + Enzyme N6-(lipoyl)lysine  (intracellular)
   Genes: SRM_00667 or SRM_02182

7. R07599 (MNXR60443_i), EC 1.2.4.4
   2 H(+) + 3-methyl-2-oxobutanoate + Thiamine diphosphate <-> CO(2) + 2-Methyl-1-hydroxypropyl-TPP  (intracellular)
   Genes: SRM_00667 or SRM_02182

8. R07603 (MNXR60447_i), EC 1.2.4.4
   2 H(+) + (S)-3-methyl-2-oxovalerate + Thiamine diphosphate <-> CO(2) + 2-Methyl-1-hydroxybutyl-TPP  (intracellular)
   Genes: SRM_00667 or SRM_02182 or SRM_01803

9. R07604 (MNXR60448_i), EC 1.2.4.4
   H(+) + [Dihydrolipoyllysine-residue (2-methylpropanoyl)transferase] S-(2-methylbutanoyl)dihydrolipoyllysine + Thiamine diphosphate <-> 2-Methyl-1-hydroxybutyl-TPP + Enzyme N6-(lipoyl)lysine  (intracellular)
   Genes: SRM_00667 or SRM_02182 or SRM_01803

10. enzyme N6-(dihydrolipoyl)lysine:NAD+ oxidoreductase (MNXR60456_i), EC 1.8.1.4
   H(+) + NADH(2-) + Enzyme N6-(lipoyl)lysine <-> dihydrolipoylprotein + NAD(+)  (intracellular)
   Genes: SRM_01803 or SRM_00501 or SRM_00502 or SRM_00990 or SRM_01356 or SRM_00667 or SRM_02182 or SRM_02185 or SRM_02186 or SRM_02187

11. (S)-2-methylbutanoyl-CoA:enzyme N6-(dihydrolipoyl)lysine S-(2-methylbutanoyl)transferase (MNXR59455_i), EC 2.3.1.168
   dihydrolipoylprotein + 2-methylbutanoyl-CoA <-> CoA + [Dihydrolipoyllysine-residue (2-methylpropanoyl)transferase] S-(2-methylbutanoyl)dihydrolipoyllysine  (intracellular)
   Genes: SRM_00667 or SRM_01803 or SRM_02182

12. 3-Hydroxy-2-methylpropanoate:NAD+ oxidoreductase (MNXR2960_i), EC 1.1.1.31, 1.1.1.35
   3-hydroxy-2-isobutyrate + NAD(+) <-> H(+) + NADH(2-) + (S)-methylmalonate semialdehyde  (intracellular)
   Genes: SRM_01651

13. (S)-Methylmalonate semialdehyde:NAD+ oxidoreductase (MNXR15472_i), EC 1.2.1.3
   H2O + NAD(+) + (S)-methylmalonate semialdehyde <-> 2 H(+) + NADH(2-) + methylmalonate(2-)  (intracellular)
   Genes: SRM_01418 or SRM_01649 or SRM_01994

14. (2S,3S)-3-hydroxy-2-methylbutanoyl-CoA:NAD+ oxidoreductase (MNXR2909_i), EC 1.1.1.178, 1.1.1.35
   H(+) + NADH(2-) + 2-methylacetoacetyl-CoA(4-) <-> (2S,3S)-3-hydroxy-2-methylbutanoyl-CoA(4-) + NAD(+)  (intracellular)
   Genes: SRM_01651

15. (2S,3S)-3-Hydroxy-2-methylbutanoyl-CoA hydro-liase (MNXR1873_i), EC 4.2.1.17
   H2O + 2-methylbut-2-enoyl-CoA <-> (2S,3S)-3-hydroxy-2-methylbutanoyl-CoA(4-)  (intracellular)
   Genes: SRM_01651

16. L-leucine:NAD+ oxidoreductase (deaminating) (MNXR5732_i), EC 1.4.1.9
   H(+) + NADH(2-) + NH4(+) + 4-methyl-2-oxopentanoate <-> L-leucine zwitterion + H2O + NAD(+)  (intracellular)
   Genes: SRM_02543

17. L-Leucine:2-oxoglutarate aminotransferase (MNXR31792_i), EC 2.6.1.42, 2.6.1.6, 2.6.1.67
   4-methyl-2-oxopentanoate + L-glutamate <-> L-leucine zwitterion + 2-oxoglutarate  (intracellular)
   Genes: SRM_02543 or MetaCyc_GCIK_2552_MONOMER

18. L-Valine:2-oxoglutarate aminotransferase (MNXR32586_i), EC 2.6.1.42, 2.6.1.6
   3-methyl-2-oxobutanoate + L-glutamate <-> L-valine zwitterion + 2-oxoglutarate  (intracellular)
   Genes: SRM_02543 or MetaCyc_GCIK_2552_MONOMER

19. L-Isoleucine:2-oxoglutarate aminotransferase (MNXR31743_i), EC 2.6.1.42, 2.6.1.67
   2-oxoglutarate + L-isoleucine zwitterion <-> (S)-3-methyl-2-oxovalerate + L-glutamate  (intracellular)
   Genes: SRM_02543 or MetaCyc_GCIK_2552_MONOMER

20. L-Isoleucine:oxygen oxidoreductase (deaminating) (MNXR5949_i), EC 1.4.3.2
   H2O + L-isoleucine zwitterion + dioxygen <-> NH4(+) + hydrogen peroxide + (S)-3-methyl-2-oxovalerate  (intracellular)
   Genes: SRM_02543

21. L-Valine:NAD+ oxidoreductase(deaminating) (MNXR14818_i), EC 1.4.1.23, 1.4.1.9
   H(+) + NADH(2-) + NH4(+) + 3-methyl-2-oxobutanoate <-> L-valine zwitterion + H2O + NAD(+)  (intracellular)
   Genes: SRM_02543

22. R07602 (MNXR60446_i), EC 1.2.4.4
   H(+) + [Dihydrolipoyllysine-residue (2-methylpropanoyl)transferase] S-(3-methylbutanoyl)dihydrolipoyllysine + Thiamine diphosphate <-> 3-Methyl-1-hydroxybutyl-TPP + Enzyme N6-(lipoyl)lysine  (intracellular)
   Genes: SRM_00667 or SRM_02182

23. R07601 (MNXR60445_i), EC 1.2.4.4
   2 H(+) + 4-methyl-2-oxopentanoate + Thiamine diphosphate <-> CO(2) + 3-Methyl-1-hydroxybutyl-TPP  (intracellular)
   Genes: SRM_00667 or SRM_02182

24. 3-Hydroxyisopentyl-CoA hydro-lyase (MNXR5605_i), EC 4.2.1.17
   H2O + 3-methylbut-2-enoyl-CoA <-> 3-hydroxyisovaleryl-CoA  (intracellular)
   Genes: SRM_01651

25. (R)-Methylmalonyl-CoA CoA-carbonylmutase (MNXR3604_i), EC 5.4.99.2
   succinyl-CoA(5-) <-> (R)-methylmalonyl-CoA(5-)  (intracellular)
   Genes: SRM_01894 or SRM_02003 or SRM_02004

26. (S)-3-Hydroxyisobutyryl-CoA hydro-lyase (MNXR32870_i), EC 4.2.1.17
   H2O + methacrylyl-CoA <-> (S)-3-hydroxyisobutyryl-CoA  (intracellular)
   Genes: SRM_01651

Genes: SRM_01803, SRM_00501, SRM_00502, SRM_00990, SRM_01356, SRM_00667, SRM_02182, SRM_02185, SRM_02186, SRM_02187, SRM_01745, SRM_01435, MetaCyc_GCIK_2723_MONOMER, SRM_01669, SRM_01651, SRM_02543, MetaCyc_GCIK_2552_MONOMER, SRM_01399, SRM_01652, SRM_01894, SRM_02003, SRM_02004, SRM_00544, SRM_02473, SRM_01418, SRM_01649, SRM_01994